Oxidative phosphorylation - Chromobacterium sp. Rain0013
KEGG pathway chru00190
Organism: Chromobacterium sp. Rain0013 (Prokaryotes > Bacteria > Betaproteobacteria > Chromobacterium)
The steps and any description are KEGG's general ones. This genome's genes are matched to them by orthology.
Only part of this genome's gene assignments is listed here.
Class: Metabolism > Energy metabolism

[Reactions]
Succinate + Quinone => Fumarate + Hydroquinone. Quinone + Succinate <=> Hydroquinone + Fumarate (R02164, EC 1.3.5.1). Catalysed by succinate dehydrogenase flavoprotein subunit: sdhA (DXT74_21195); succinate dehydrogenase membrane anchor subunit: sdhD (DXT74_21200).
Ubiquinone + NADH + H+ => Ubiquinol + NAD+. Ubiquinone + NADH + H+ + 4 H+ <=> Ubiquinol + NAD+ + 4 H+ (R11945, EC 7.1.1.2). Catalysed by NADH-quinone oxidoreductase subunit A: DXT74_05945; NADH-quinone oxidoreductase subunit F: nuoF (DXT74_07810).

[Other genes on the map]
ccoO (DXT74_21030): cytochrome c oxidase cbb3-type subunit II [K00405]
ccoP (DXT74_21040): cytochrome c oxidase cbb3-type subunit III [K00406]
ppk1 (DXT74_09190): polyphosphate kinase [K00937; EC 2.7.4.1]
atpD (DXT74_05010): F-type H+/Na+-transporting ATPase subunit beta [K02112; EC 7.1.2.2, 7.2.2.1]
DXT74_05005: F0F1 ATP synthase subunit gamma [K02115]
ctaD (DXT74_04715): cytochrome c oxidase subunit I [K02274; EC 7.1.1.9]
coxB (DXT74_04710): cytochrome c oxidase subunit II [K02275; EC 7.1.1.9]
cyoB (DXT74_07625): cytochrome o ubiquinol oxidase subunit I [K02298; EC 7.1.1.3]
cyoD (DXT74_07635): cytochrome o ubiquinol oxidase subunit IV [K02300]
DXT74_03895: cytochrome C biogenesis protein CcsA [K08738]
ppk2 (DXT74_18220): polyphosphate kinase [K22468; EC 2.7.4.34]

[Modules complete in this genome]
Cytochrome c oxidase, cbb3-type (M00156)
NADH:quinone oxidoreductase, prokaryotes (M00144)
Succinate dehydrogenase, prokaryotes (M00149)
Cytochrome c oxidase, prokaryotes (M00155)
F-type ATPase, prokaryotes and chloroplasts (M00157)
